A KEGG organism pathway
Organism: Egibacter rhizosphaerae (Prokaryotes > Bacteria > Actinomycetota > Egibacter) (part 1 of 2)
Derived from the reference map by orthology, which does not show that the pathway is active here.

Reaction sequence 1:
Step 1: D-Fructose 6-phosphate + D-Glyceraldehyde 3-phosphate <=> D-Erythrose 4-phosphate + D-Xylulose 5-phosphate (R01067, EC 2.2.1.1). Catalysed by transketolase: ER308_15665, ER308_15670, tkt (ER308_20120).
Step 2: D-Erythrose 4-phosphate + D-Fructose 6-phosphate <=> Sedoheptulose 7-phosphate + D-Glyceraldehyde 3-phosphate. Sedoheptulose 7-phosphate + D-Glyceraldehyde 3-phosphate <=> D-Erythrose 4-phosphate + D-Fructose 6-phosphate (R08575, EC 2.2.1.2). Catalysed by transaldolase: tal (ER308_20115).
Step 3: Sedoheptulose 7-phosphate + D-Glyceraldehyde 3-phosphate <=> D-Ribose 5-phosphate + D-Xylulose 5-phosphate (R01641, EC 2.2.1.1). Catalysed by transketolase: ER308_15665, ER308_15670, tkt.
Step 4: D-Xylulose 5-phosphate <=> D-Ribulose 5-phosphate. D-Ribulose 5-phosphate <=> D-Xylulose 5-phosphate (R01529, EC 5.1.3.1). Catalysed by ribulose-phosphate 3-epimerase: rpe (ER308_19005).
Step 5: D-Ribulose 5-phosphate <=> D-Ribose 5-phosphate. D-Ribose 5-phosphate <=> D-Ribulose 5-phosphate (R01056, EC 5.3.1.6). Catalysed by ribose 5-phosphate isomerase B: rpiB (ER308_02875), rpiB (ER308_05935).

Reaction sequence 2 (genes listed for only part of it):
Step 1: Acetyl-CoA <=> Pyruvate. 2 Reduced ferredoxin + Acetyl-CoA + CO2 + 2 H+ <=> 2 Oxidized ferredoxin + Pyruvate + CoA (R01196, EC 1.2.7.11). Catalysed by 2-oxoglutarate/2-oxoacid ferredoxin oxidoreductase subunit alpha: ER308_00630, ER308_10370; 2-oxoglutarate/2-oxoacid ferredoxin oxidoreductase subunit beta: ER308_00625, ER308_10365.
Step 2: Pyruvate <=> Phosphoenolpyruvate. ATP + Pyruvate + H2O <=> AMP + Phosphoenolpyruvate + Orthophosphate (R00199, EC 2.7.9.2). Catalysed by pyruvate, water dikinase: ER308_02780.
Step 3: Phosphoenolpyruvate <=> Oxaloacetate. Reaction R00345. No gene is listed for this step.
Alternative to steps 2-3: Pyruvate <=> Oxaloacetate. ATP + Pyruvate + HCO3- <=> ADP + Orthophosphate + Oxaloacetate (R00344, EC 6.4.1.1). Catalysed by pyruvate carboxylase: ER308_06765.
Step 4: Oxaloacetate <=> (S)-Malate. (S)-Malate + NAD+ <=> Oxaloacetate + NADH + H+ (R00342, EC 1.1.1.37). Catalysed by malate dehydrogenase: ER308_14340.
Step 5: (S)-Malate <=> Fumarate. (S)-Malate <=> Fumarate + H2O (R01082, EC 4.2.1.2). Catalysed by fumarate hydratase, class II: ER308_17180.
Step 6: Fumarate <=> Succinate. Quinone + Succinate <=> Hydroquinone + Fumarate (R02164, EC 1.3.5.1). Catalysed by succinate dehydrogenase flavoprotein subunit: ER308_14455, ER308_18160; succinate dehydrogenase iron-sulfur subunit: ER308_14450; succinate dehydrogenase cytochrome b subunit: ER308_14460.
Step 7: Succinate <=> Succinyl-CoA. ATP + Succinate + CoA <=> ADP + Orthophosphate + Succinyl-CoA (R00405, EC 6.2.1.5). Catalysed by succinyl-CoA synthetase alpha subunit: sucD (ER308_14240); succinyl-CoA synthetase beta subunit: ER308_14235.
Step 8: Succinyl-CoA <=> 2-Oxoglutarate. 2 Reduced ferredoxin + Succinyl-CoA + CO2 + 2 H+ <=> 2 Oxidized ferredoxin + 2-Oxoglutarate + CoA (R01197, EC 1.2.7.11, 1.2.7.3). Catalysed by 2-oxoglutarate/2-oxoacid ferredoxin oxidoreductase subunit alpha: ER308_00630, ER308_10370; 2-oxoglutarate/2-oxoacid ferredoxin oxidoreductase subunit beta: ER308_00625, ER308_10365.
Step 9: 2-Oxoglutarate <=> Isocitrate. Isocitrate + NADP+ <=> 2-Oxoglutarate + CO2 + NADPH + H+ (R00267, EC 1.1.1.42). Catalysed by isocitrate dehydrogenase: ER308_01240.
Step 10: Isocitrate <=> cis-Aconitate. Isocitrate <=> cis-Aconitate + H2O (R01900, EC 4.2.1.3). Catalysed by aconitate hydratase: acnA (ER308_00915), ER308_09580, acnA (ER308_13995).
Step 11: cis-Aconitate <=> Citrate. Citrate <=> cis-Aconitate + H2O (R01325, EC 4.2.1.3). Catalysed by aconitate hydratase: acnA, ER308_09580.
Step 12: Citrate <=> (3S)-Citryl-CoA. Reaction R01322. No gene is listed for this step.
Step 13: (3S)-Citryl-CoA <=> Oxaloacetate + Acetyl-CoA. Reaction R00354. No gene is listed for this step.

Reaction sequence 3 (genes listed for only part of it):
Step 1: CO2 + D-Ribulose 1,5-bisphosphate <=> 3-Phospho-D-glycerate. Reaction R00024. No gene is listed for this step.
Step 2: 3-Phospho-D-glycerate <=> 3-Phospho-D-glyceroyl phosphate. ATP + 3-Phospho-D-glycerate <=> ADP + 3-Phospho-D-glyceroyl phosphate (R01512, EC 2.7.2.3). Catalysed by phosphoglycerate kinase: ER308_20825.
Step 3: 3-Phospho-D-glyceroyl phosphate <=> D-Glyceraldehyde 3-phosphate. D-Glyceraldehyde 3-phosphate + Orthophosphate + NAD+ <=> 3-Phospho-D-glyceroyl phosphate + NADH + H+ (R01061, EC 1.2.1.12). Catalysed by glyceraldehyde 3-phosphate dehydrogenase (phosphorylating): gap (ER308_20830).
Step 4: D-Glyceraldehyde 3-phosphate <=> Glycerone phosphate (R01015, EC 5.3.1.1). Catalysed by triosephosphate isomerase (TIM): ER308_20820.
Step 5: D-Glyceraldehyde 3-phosphate + Glycerone phosphate <=> D-Fructose 1,6-bisphosphate. D-Fructose 1,6-bisphosphate <=> Glycerone phosphate + D-Glyceraldehyde 3-phosphate (R01068, EC 4.1.2.13). Catalysed by fructose-bisphosphate aldolase, class I: ER308_11705.
Step 6: D-Fructose 1,6-bisphosphate <=> D-Fructose 6-phosphate. D-Fructose 1,6-bisphosphate + H2O <=> D-Fructose 6-phosphate + Orthophosphate (R00762, EC 3.1.3.11). Catalysed by fructose-1,6-bisphosphatase II: glpX (ER308_17320).
Step 7: D-Fructose 6-phosphate + D-Glyceraldehyde 3-phosphate <=> D-Erythrose 4-phosphate + D-Xylulose 5-phosphate. Reaction R01067 (ER308_15665, ER308_15670, tkt), as in step 1 of reaction sequence 1.
Step 8: D-Erythrose 4-phosphate + Glycerone phosphate <=> Sedoheptulose 1,7-bisphosphate. Sedoheptulose 1,7-bisphosphate <=> Glycerone phosphate + D-Erythrose 4-phosphate (R01829, EC 4.1.2.13). Catalysed by fructose-bisphosphate aldolase, class I: ER308_11705.
Step 9: From the product of step 7: D-Erythrose 4-phosphate + D-Fructose 6-phosphate <=> Sedoheptulose 7-phosphate + D-Glyceraldehyde 3-phosphate. Reaction R08575 (tal), as in step 2 of reaction sequence 1.
Step 10: From the product of step 8: Sedoheptulose 1,7-bisphosphate <=> Sedoheptulose 7-phosphate. Reaction R01845. No gene is listed for this step.
Step 11: Sedoheptulose 7-phosphate + D-Glyceraldehyde 3-phosphate <=> D-Ribose 5-phosphate + D-Xylulose 5-phosphate. Reaction R01641 (ER308_15665, ER308_15670, tkt), as in step 3 of reaction sequence 1.
Step 12: D-Ribose 5-phosphate <=> D-Ribulose 5-phosphate. Reaction R01056 (rpiB), as in step 5 of reaction sequence 1.
Step 13: From the product of step 11: D-Xylulose 5-phosphate <=> D-Ribulose 5-phosphate. Reaction R01529 (rpe), as in step 4 of reaction sequence 1.
Step 14: D-Ribulose 5-phosphate <=> D-Ribulose 1,5-bisphosphate. Reaction R01523. No gene is listed for this step.

Reaction sequence 4 (genes listed for only part of it):
Step 1: beta-D-Glucose 6-phosphate <=> D-Glucono-1,5-lactone 6-phosphate. Reaction R02736 or R10907. No gene is listed for this step.
Step 2: D-Glucono-1,5-lactone 6-phosphate <=> 6-Phospho-D-gluconate. Reaction R02035. No gene is listed for this step.
Step 3: 6-Phospho-D-gluconate <=> D-Ribulose 5-phosphate. Reaction R01528 or R10221. No gene is listed for this step.
Step 4: D-Ribulose 5-phosphate <=> D-Xylulose 5-phosphate. Reaction R01529 (rpe), as in step 4 of reaction sequence 1.
Step 5: From the product of step 3: D-Ribulose 5-phosphate <=> D-Ribose 5-phosphate. Reaction R01056 (rpiB), as in step 5 of reaction sequence 1.
Step 6: D-Ribose 5-phosphate + D-Xylulose 5-phosphate <=> Sedoheptulose 7-phosphate + D-Glyceraldehyde 3-phosphate. Reaction R01641 (ER308_15665, ER308_15670, tkt), as in step 3 of reaction sequence 1.
Step 7: Sedoheptulose 7-phosphate + D-Glyceraldehyde 3-phosphate <=> D-Erythrose 4-phosphate + D-Fructose 6-phosphate. Reaction R08575 (tal), as in step 2 of reaction sequence 1.
Step 8: D-Erythrose 4-phosphate + D-Xylulose 5-phosphate <=> D-Fructose 6-phosphate + D-Glyceraldehyde 3-phosphate. Reaction R01067 (ER308_15665, ER308_15670, tkt), as in step 1 of reaction sequence 1.
Step 9: D-Fructose 6-phosphate <=> alpha-D-Glucose 6-phosphate. alpha-D-Glucose 6-phosphate <=> D-Fructose 6-phosphate (R13199, EC 5.3.1.9). Catalysed by glucose-6-phosphate isomerase: ER308_09575; glucose-6-phosphate isomerase, archaeal: ER308_10410; glucose/mannose-6-phosphate isomerase: ER308_06015.
Step 10: alpha-D-Glucose 6-phosphate <=> beta-D-Glucose 6-phosphate (R02739, EC 5.3.1.9). Catalysed by glucose-6-phosphate isomerase: ER308_09575; glucose-6-phosphate isomerase, archaeal: ER308_10410; glucose/mannose-6-phosphate isomerase: ER308_06015.

Reaction sequence 5:
Step 1: 5-Amino-6-(1-D-ribitylamino)uracil <=> 5-Amino-5-(4-hydroxybenzyl)-6-(D-ribitylimino)-5,6-dihydrouracil. 5-Amino-6-(1-D-ribitylamino)uracil + L-Tyrosine + S-Adenosyl-L-methionine <=> 5-Amino-5-(4-hydroxybenzyl)-6-(D-ribitylimino)-5,6-dihydrouracil + Iminoglycine + L-Methionine + 5'-Deoxyadenosine (R12161, EC 2.5.1.147). Catalysed by FO synthase: ER308_14055.
Step 2: 5-Amino-5-(4-hydroxybenzyl)-6-(D-ribitylimino)-5,6-dihydrouracil <=> 7,8-Didemethyl-8-hydroxy-5-deazariboflavin. 5-Amino-5-(4-hydroxybenzyl)-6-(D-ribitylimino)-5,6-dihydrouracil + S-Adenosyl-L-methionine <=> 7,8-Didemethyl-8-hydroxy-5-deazariboflavin + Ammonia + L-Methionine + 5'-Deoxyadenosine (R12162, EC 4.3.1.32). Catalysed by FO synthase: ER308_14055.
Step 3: New starting compound: (2S)-2-Phospholactate <=> (2S)-Lactyl-2-diphospho-5'-guanosine. (2S)-2-Phospholactate + GTP <=> (2S)-Lactyl-2-diphospho-5'-guanosine + Diphosphate (R09397, EC 2.7.7.68). Catalysed by 2-phospho-L-lactate/phosphoenolpyruvate guanylyltransferase: cofC (ER308_05190).
Step 4: (2S)-Lactyl-2-diphospho-5'-guanosine + 7,8-Didemethyl-8-hydroxy-5-deazariboflavin <=> Coenzyme F420-0. 7,8-Didemethyl-8-hydroxy-5-deazariboflavin + (2S)-Lactyl-2-diphospho-5'-guanosine <=> Coenzyme F420-0 + GMP (R09398, EC 2.7.8.28). Catalysed by LPPG:FO 2-phospho-L-lactate transferase: ER308_14060.
Step 5: Coenzyme F420-0 <=> Coenzyme F420-1. Coenzyme F420-0 + GTP + L-Glutamate <=> Coenzyme F420-1 + GDP + Orthophosphate (R09399, EC 6.3.2.31). Catalysed by coenzyme F420-0:L-glutamate ligase / coenzyme F420-1:gamma-L-glutamate ligase: cofE (ER308_14065).
Step 6: Coenzyme F420-1 <=> Coenzyme F420. Coenzyme F420-1 + GTP + L-Glutamate <=> Coenzyme F420 + GDP + Orthophosphate (R09400, EC 6.3.2.34). Catalysed by coenzyme F420-0:L-glutamate ligase / coenzyme F420-1:gamma-L-glutamate ligase: cofE.

Reaction sequence 6 (genes listed for only part of it):
Step 1: Oxaloacetate + Propanoyl-CoA <=> 2-Methylcitrate. Reaction R00931. No gene is listed for this step.
Step 2: 2-Methylcitrate <=> 2-Methyl-trans-aconitate. Reaction R11263. No gene is listed for this step.
Step 3: 2-Methyl-trans-aconitate <=> (Z)-But-2-ene-1,2,3-tricarboxylate (R11264, EC 5.3.3.-). Catalysed by 2-methylaconitate isomerase: ER308_13690.
Alternative to steps 2-3: 2-Methylcitrate <=> (Z)-But-2-ene-1,2,3-tricarboxylate. 2-Methylcitrate <=> (Z)-But-2-ene-1,2,3-tricarboxylate + H2O (R04424, EC 4.2.1.79). Catalysed by 2-methylcitrate dehydratase: ER308_14020.
Step 4: (Z)-But-2-ene-1,2,3-tricarboxylate <=> (2S,3R)-3-Hydroxybutane-1,2,3-tricarboxylate. (2S,3R)-3-Hydroxybutane-1,2,3-tricarboxylate <=> (Z)-But-2-ene-1,2,3-tricarboxylate + H2O (R04425, EC 4.2.1.99). Catalysed by aconitate hydratase A / 2-methylisocitrate dehydratase: acnA.
Step 5: (2S,3R)-3-Hydroxybutane-1,2,3-tricarboxylate <=> Succinate. (2S,3R)-3-Hydroxybutane-1,2,3-tricarboxylate <=> Pyruvate + Succinate (R00409, EC 4.1.3.30). Catalysed by isocitrate/methylisocitrate lyase: aceA (ER308_16290); methylisocitrate lyase: prpB (ER308_13685).
Step 6: Succinate <=> Fumarate. Reaction R02164 (ER308_14455, ER308_18160, ER308_14450, ER308_14460), as in step 6 of reaction sequence 2.
Step 7: Fumarate <=> (S)-Malate. Reaction R01082 (ER308_17180), as in step 5 of reaction sequence 2.
Step 8: (S)-Malate <=> Oxaloacetate. Reaction R00342 (ER308_14340), as in step 4 of reaction sequence 2.

Reaction sequence 7 (genes listed for only part of it):
Step 1: D-Gluconic acid <=> 2-Dehydro-3-deoxy-D-gluconate. Reaction R01538. No gene is listed for this step.
Step 2: 2-Dehydro-3-deoxy-D-gluconate <=> 2-Dehydro-3-deoxy-6-phospho-D-gluconate. ATP + 2-Dehydro-3-deoxy-D-gluconate <=> ADP + 2-Dehydro-3-deoxy-6-phospho-D-gluconate (R01541, EC 2.7.1.45). Catalysed by 2-dehydro-3-deoxygluconokinase: ER308_07835.
Step 3: 2-Dehydro-3-deoxy-6-phospho-D-gluconate <=> D-Glyceraldehyde 3-phosphate + Pyruvate (R05605, EC 4.1.2.14). Catalysed by 2-dehydro-3-deoxyphosphogluconate aldolase / (4S)-4-hydroxy-2-oxoglutarate aldolase: ER308_07840.
Step 4: D-Glyceraldehyde 3-phosphate <=> 3-Phospho-D-glyceroyl phosphate. Reaction R01061 (gap), as in step 3 of reaction sequence 3.
Step 5: 3-Phospho-D-glyceroyl phosphate <=> 3-Phospho-D-glycerate. Reaction R01512 (ER308_20825), as in step 2 of reaction sequence 3.

Further reactions:
Acetyl-CoA <=> Malonyl-CoA. ATP + Acetyl-CoA + HCO3- <=> ADP + Orthophosphate + Malonyl-CoA (R00742, EC 6.4.1.2). Catalysed by acetyl-CoA/propionyl-CoA/long-chain acyl-CoA carboxylase, biotin carboxylase, biotin carboxyl carrier protein: ER308_14520, ER308_14640.
3-Hydroxypropionyl-CoA <=> Propenoyl-CoA. 3-Hydroxypropionyl-CoA <=> Propenoyl-CoA + H2O (R03045, EC 4.2.1.17). Catalysed by enoyl-CoA hydratase: ER308_08240.
Propanoyl-CoA <=> (S)-Methylmalonyl-CoA. ATP + Propanoyl-CoA + HCO3- <=> ADP + Orthophosphate + (S)-Methylmalonyl-CoA (R01859, EC 6.4.1.3). Catalysed by propionyl-CoA carboxylase beta subunit: ER308_14550; acetyl-CoA/propionyl-CoA/long-chain acyl-CoA carboxylase, biotin carboxylase, biotin carboxyl carrier protein: ER308_14520, ER308_14640.
(S)-Methylmalonyl-CoA <=> (R)-Methylmalonyl-CoA. (R)-Methylmalonyl-CoA <=> (S)-Methylmalonyl-CoA (R02765, EC 5.1.99.1). Catalysed by methylmalonyl-CoA/ethylmalonyl-CoA epimerase: mce (ER308_05845).
(R)-Methylmalonyl-CoA <=> Succinyl-CoA (R00833, EC 5.4.99.2). Catalysed by methylmalonyl-CoA mutase, N-terminal domain: ER308_14465; methylmalonyl-CoA mutase, C-terminal domain: ER308_14230.
2-Methylfumaryl-CoA <=> 3-Methylfumaryl-CoA (R09283, EC 5.4.1.3). Catalysed by 2-methylfumaryl-CoA isomerase: ER308_08210.
4-Hydroxybutyryl-CoA <=> Crotonoyl-CoA. 4-Hydroxybutyryl-CoA <=> Crotonoyl-CoA + H2O (R10782, EC 4.2.1.120). Catalysed by 4-hydroxybutyryl-CoA dehydratase / vinylacetyl-CoA-Delta-isomerase: ER308_02395.
Crotonoyl-CoA <=> (S)-3-Hydroxybutanoyl-CoA. (S)-3-Hydroxybutanoyl-CoA <=> Crotonoyl-CoA + H2O (R03026, EC 4.2.1.17). Catalysed by enoyl-CoA hydratase: ER308_08240.
Acetoacetyl-CoA <=> Acetyl-CoA. 2 Acetyl-CoA <=> CoA + Acetoacetyl-CoA (R00238, EC 2.3.1.16, 2.3.1.9). Catalysed by acetyl-CoA C-acetyltransferase: ER308_02400, ER308_05830; acetyl-CoA acyltransferase: ER308_10760, ER308_17205.
2-Hydroxymuconate <=> gamma-Oxalocrotonate (R03966, EC 5.3.2.6). Catalysed by 4-oxalocrotonate tautomerase: ER308_15365.
4-Hydroxy-2-oxopentanoate <=> Pyruvate + Acetaldehyde. Acetaldehyde + Pyruvate <=> 4-Hydroxy-2-oxopentanoate (R00750, EC 4.1.3.39). Catalysed by 4-hydroxy 2-oxovalerate aldolase: dmpG (ER308_02425).
Acetaldehyde <=> Acetyl-CoA. Acetaldehyde + CoA + NAD+ <=> Acetyl-CoA + NADH + H+ (R00228, EC 1.2.1.10). Catalysed by acetaldehyde dehydrogenase: ER308_02430.
2-Hydroxy-5-methyl-cis,cis-muconate <=> 2-Oxo-5-methyl-cis-muconate (R05389, EC 5.3.2.6). Catalysed by 4-oxalocrotonate tautomerase: ER308_15365.
(2S)-Ethylmalonyl-CoA <=> (2R)-Ethylmalonyl-CoA (R09979, EC 5.1.99.1). Catalysed by methylmalonyl-CoA/ethylmalonyl-CoA epimerase: mce.
(2S)-Methylsuccinyl-CoA <=> 2-Methylfumaryl-CoA. (2S)-Methylsuccinyl-CoA + Electron-transferring flavoprotein <=> 2-Methylfumaryl-CoA + Reduced electron-transferring flavoprotein (R09293, EC 1.3.8.12). Catalysed by (2S)-methylsuccinyl-CoA dehydrogenase: ER308_13570.
Oxaloacetate + Acetyl-CoA <=> Citrate. Citrate + CoA <=> Acetyl-CoA + H2O + Oxaloacetate (R00351, EC 2.3.3.1). Catalysed by citrate synthase: ER308_01060, ER308_16475, ER308_16480.
Isocitrate <=> Oxalosuccinate. Isocitrate + NADP+ <=> Oxalosuccinate + NADPH + H+ (R01899, EC 1.1.1.42). Catalysed by isocitrate dehydrogenase: ER308_01240.
Oxalosuccinate <=> 2-Oxoglutarate. Oxalosuccinate <=> 2-Oxoglutarate + CO2 (R00268, EC 1.1.1.42). Catalysed by isocitrate dehydrogenase: ER308_01240.
2-Oxoglutarate <=> L-Glutamate. L-Glutamate + NADP+ + H2O <=> 2-Oxoglutarate + Ammonia + NADPH + H+ (R00248, EC 1.4.1.13, 1.4.1.3). Catalysed by glutamate dehydrogenase (NAD(P)+): ER308_14435; glutamate synthase (NADPH) large chain: gltB (ER308_21180); glutamate synthase (NADPH) small chain: ER308_21175.
5-Oxopentanoate <=> Glutarate. 5-Oxopentanoate + NAD+ + H2O <=> Glutarate + NADH + H+ (R02401, EC 1.2.1.20). Catalysed by succinate-semialdehyde dehydrogenase / glutarate-semialdehyde dehydrogenase: ER308_02555, ER308_13845, ER308_15885, ER308_18905.
(S)-2-Hydroxyglutarate <=> 2-Oxoglutarate. (S)-2-Hydroxyglutarate + Quinone <=> 2-Oxoglutarate + Hydroquinone (R12217, EC 1.1.5.13). Catalysed by (S)-2-hydroxyglutarate dehydrogenase: lhgO (ER308_03545).
Glutaryl-CoA <=> Crotonoyl-CoA. Glutaryl-CoA + Electron-transferring flavoprotein <=> Crotonoyl-CoA + Reduced electron-transferring flavoprotein + CO2 (R02488, EC 1.3.8.6). Catalysed by glutaryl-CoA dehydrogenase: ER308_12925, ER308_16530.
Glycine <=> L-Serine. 5,10-Methylenetetrahydrofolate + Glycine + H2O <=> Tetrahydrofolate + L-Serine (R00945, EC 2.1.2.1). Catalysed by glycine hydroxymethyltransferase: ER308_05930.
L-Serine <=> Hydroxypyruvate. L-Serine + Glyoxylate <=> Hydroxypyruvate + Glycine (R00588, EC 2.6.1.45). Catalysed by alanine-glyoxylate transaminase / serine-glyoxylate transaminase / serine-pyruvate transaminase: ER308_03960, ER308_19220.
D-Glycerate <=> 2-Phospho-D-glycerate. D-Glycerate + ATP <=> 2-Phospho-D-glycerate + ADP (R08572, EC 2.7.1.165). Catalysed by glycerate 2-kinase: ER308_00645.
2-Phospho-D-glycerate <=> Phosphoenolpyruvate. 2-Phospho-D-glycerate <=> Phosphoenolpyruvate + H2O (R00658, EC 4.2.1.11). Catalysed by enolase 1/2/3: ER308_17090.
trans-Cinnamate <=> cis-3-(3-Carboxyethenyl)-3,5-cyclohexadiene-1,2-diol. trans-Cinnamate + Oxygen + NADH + H+ <=> cis-3-(3-Carboxyethenyl)-3,5-cyclohexadiene-1,2-diol + NAD+ (R06783, EC 1.14.12.19). Catalysed by 3-phenylpropionate/trans-cinnamate dioxygenase ferredoxin reductase component: ER308_16145; 3-phenylpropionate/trans-cinnamate dioxygenase ferredoxin component: ER308_18760.
trans-3-Hydroxycinnamate <=> trans-2,3-Dihydroxycinnamate. trans-3-Hydroxycinnamate + Oxygen + NADH + H+ <=> trans-2,3-Dihydroxycinnamate + H2O + NAD+ (R06787, EC 1.14.13.127). Catalysed by 3-(3-hydroxy-phenyl)propionate hydroxylase: ER308_06560.
p-Tolualdehyde <=> Toluate. p-Tolualdehyde + NADP+ + H2O <=> Toluate + NADPH + H+ (R05289, EC 1.2.1.28). Catalysed by benzaldehyde dehydrogenase (NAD): ER308_18210.
2-Methylbenzaldehyde <=> o-Toluate. 2-Methylbenzaldehyde + NADP+ + H2O <=> o-Toluate + NADPH + H+ (R05663, EC 1.2.1.28). Catalysed by benzaldehyde dehydrogenase (NAD): ER308_18210.
3-Methylbenzaldehyde <=> m-Methylbenzoate. 3-Methylbenzaldehyde + NADP+ + H2O <=> m-Methylbenzoate + NADPH + H+ (R05664, EC 1.2.1.28). Catalysed by benzaldehyde dehydrogenase (NAD): ER308_18210.
2-(1,2-Epoxy-1,2-dihydrophenyl)acetyl-CoA <=> 2-Oxepin-2(3H)-ylideneacetyl-CoA (R09837, EC 5.3.3.18). Catalysed by 2-(1,2-epoxy-1,2-dihydrophenyl)acetyl-CoA isomerase: ER308_00600.
3-Oxo-5,6-dehydrosuberyl-CoA <=> 5-Carboxy-2-pentenoyl-CoA. 3-Oxo-5,6-dehydrosuberyl-CoA + CoA <=> 5-Carboxy-2-pentenoyl-CoA + Acetyl-CoA (R09839, EC 2.3.1.223). Catalysed by 2-(1,2-epoxy-1,2-dihydrophenyl)acetyl-CoA isomerase: ER308_00600.
5-Carboxy-2-pentenoyl-CoA <=> (3S)-3-Hydroxyadipyl-CoA. 5-Carboxy-2-pentenoyl-CoA + H2O <=> (3S)-3-Hydroxyadipyl-CoA (R06942, EC 4.2.1.17). Catalysed by enoyl-CoA hydratase: ER308_08240.
(3S)-3-Hydroxyadipyl-CoA <=> 3-Oxoadipyl-CoA. (3S)-3-Hydroxyadipyl-CoA + NAD+ <=> 3-Oxoadipyl-CoA + NADH + H+ (R06941, EC 1.1.1.157). Catalysed by 3-hydroxybutyryl-CoA dehydrogenase: ER308_02335.
3-Oxoadipyl-CoA <=> Succinyl-CoA. Succinyl-CoA + Acetyl-CoA <=> CoA + 3-Oxoadipyl-CoA (R00829, EC 2.3.1.16). Catalysed by acetyl-CoA acyltransferase: ER308_10760, ER308_17205.
5,10-Methylenetetrahydromethanopterin <=> 5-Methyl-5,6,7,8-tetrahydromethanopterin. 5,10-Methylenetetrahydromethanopterin + Reduced coenzyme F420 <=> 5-Methyl-5,6,7,8-tetrahydromethanopterin + Coenzyme F420 (R04464, EC 1.5.98.2). Catalysed by 5,10-methylenetetrahydromethanopterin reductase: ER308_02385, ER308_09985, ER308_12970, ER308_13090.
Acetate <=> Acetyl-CoA. ATP + Acetate + CoA <=> AMP + Diphosphate + Acetyl-CoA (R00235, EC 6.2.1.1). Catalysed by acetyl-CoA synthetase: acs (ER308_14390).
Formate + Tetrahydrofolate <=> 10-Formyltetrahydrofolate. Tetrahydrofolate + Formate + ATP <=> ADP + Orthophosphate + 10-Formyltetrahydrofolate (R00943, EC 6.3.4.3). Catalysed by formate--tetrahydrofolate ligase: ER308_06635.
10-Formyltetrahydrofolate <=> 5,10-Methenyltetrahydrofolate. 5,10-Methenyltetrahydrofolate + H2O <=> 10-Formyltetrahydrofolate + H+ (R01655, EC 3.5.4.9). Catalysed by methylenetetrahydrofolate dehydrogenase (NADP+) / methenyltetrahydrofolate cyclohydrolase: ER308_14330.
5,10-Methenyltetrahydrofolate <=> 5,10-Methylenetetrahydrofolate. 5,10-Methylenetetrahydrofolate + NADP+ <=> 5,10-Methenyltetrahydrofolate + NADPH (R01220, EC 1.5.1.5). Catalysed by methylenetetrahydrofolate dehydrogenase (NADP+) / methenyltetrahydrofolate cyclohydrolase: ER308_14330.
5,10-Methylenetetrahydrofolate <=> 5-Methyltetrahydrofolate. 5-Methyltetrahydrofolate + NAD+ <=> 5,10-Methylenetetrahydrofolate + NADH + H+ (R07168, EC 1.5.1.54). Catalysed by methylenetetrahydrofolate reductase (NADH): ER308_06640, ER308_18505.
Maleic acid <=> Fumarate (R01087, EC 5.2.1.1). Catalysed by maleate isomerase: ER308_13185.
(2R)-O-Phospho-3-sulfolactate <=> (2R)-3-Sulfolactate. (2R)-O-Phospho-3-sulfolactate + H2O <=> (2R)-3-Sulfolactate + Orthophosphate (R05789, EC 3.1.3.71). Catalysed by 2-phosphosulfolactate phosphatase: ER308_05700.
(2R)-3-Sulfolactate <=> 3-Sulfopyruvate. (2R)-3-Sulfolactate + NAD+ <=> 3-Sulfopyruvate + NADH + H+ (R07136, EC 1.1.1.37). Catalysed by malate dehydrogenase: ER308_14340.
L-Aspartate <=> 4-Phospho-L-aspartate. ATP + L-Aspartate <=> ADP + 4-Phospho-L-aspartate (R00480, EC 2.7.2.4). Catalysed by aspartate kinase: ER308_07770.
4-Phospho-L-aspartate <=> L-Aspartate 4-semialdehyde. L-Aspartate 4-semialdehyde + Orthophosphate + NADP+ <=> 4-Phospho-L-aspartate + NADPH + H+ (R02291, EC 1.2.1.11). Catalysed by aspartate-semialdehyde dehydrogenase: ER308_07765.
L-Ribulose 5-phosphate <=> D-Xylulose 5-phosphate (R05850, EC 5.1.3.4). Catalysed by L-ribulose-5-phosphate 4-epimerase: ER308_01400, ER308_02465.
3-Oxopropanoate <=> Acetyl-CoA. 3-Oxopropanoate + CoA + NAD+ <=> Acetyl-CoA + CO2 + NADH + H+ (R00705, EC 1.2.1.18, 1.2.1.27). Catalysed by malonate-semialdehyde dehydrogenase (acetylating) / methylmalonate-semialdehyde dehydrogenase: ER308_07975.
3-Oxopropanoate <=> Acetyl-CoA. 3-Oxopropanoate + CoA + NADP+ <=> Acetyl-CoA + CO2 + NADPH + H+ (R00706, EC 1.2.1.18). Catalysed by malonate-semialdehyde dehydrogenase (acetylating) / methylmalonate-semialdehyde dehydrogenase: ER308_07975.
D-Fructose 6-phosphate <=> D-Fructose 1,6-bisphosphate. ATP + D-Fructose 6-phosphate <=> ADP + D-Fructose 1,6-bisphosphate (R00756, EC 2.7.1.11). Catalysed by 6-phosphofructokinase 1: ER308_07590; ATP-dependent phosphofructokinase / diphosphate-dependent phosphofructokinase: ER308_00300, ER308_17085.
Oxaloacetate <=> Phosphoenolpyruvate. ATP + Oxaloacetate <=> ADP + Phosphoenolpyruvate + CO2 (R00341, EC 4.1.1.49). Catalysed by phosphoenolpyruvate carboxykinase (ATP): ER308_07650.
Sulfate <=> Adenylyl sulfate. ATP + Sulfate <=> Diphosphate + Adenylyl sulfate (R00529, EC 2.7.7.4). Catalysed by sulfate adenylyltransferase subunit 1: ER308_15935; sulfate adenylyltransferase subunit 2: cysD (ER308_15930).
Adenylyl sulfate <=> 3'-Phosphoadenylyl sulfate. ATP + Adenylyl sulfate <=> ADP + 3'-Phosphoadenylyl sulfate (R00509, EC 2.7.1.25). Catalysed by adenylylsulfate kinase: cysC (ER308_14445).
2-Oxo-2,3-dihydrofuran-5-acetate <=> 3-Oxoadipate. 2-Oxo-2,3-dihydrofuran-5-acetate + H2O <=> 3-Oxoadipate (R02991, EC 3.1.1.24). Catalysed by 3-oxoadipate enol-lactonase: ER308_17595; 3-oxoadipate enol-lactonase / 4-carboxymuconolactone decarboxylase: pcaD (ER308_16390).
Benzaldehyde <=> Benzoate. Benzaldehyde + NAD+ + H2O <=> Benzoate + NADH + H+ (R01419, EC 1.2.1.28). Catalysed by benzaldehyde dehydrogenase (NAD): ER308_18210.
Nitrite <=> Nitric oxide. Nitric oxide + H2O + Ferricytochrome c <=> Nitrite + Ferrocytochrome c + H+ (R00783, EC 1.7.2.1). Catalysed by nitrite reductase (NO-forming): ER308_09855, ER308_16815.
Nitrite <=> Nitric oxide. Nitric oxide + H2O + Oxidized azurin <=> Nitrite + Reduced azurin + H+ (R00785, EC 1.7.2.1). Catalysed by nitrite reductase (NO-forming): ER308_09855, ER308_16815.
Thiosulfate <=> Tetrathionate. 2 Thiosulfate + Decylubiquinone <=> Tetrathionate + Decylubiquinol (R07177, EC 1.8.5.2). Catalysed by thiosulfate dehydrogenase (quinone) large subunit: ER308_09075, ER308_14765.
Acetaldehyde <=> Acetate. Acetaldehyde + NAD+ + H2O <=> Acetate + NADH + H+ (R00710, EC 1.2.1.3). Catalysed by aldehyde dehydrogenase (NAD+): ER308_20925.
Acetate <=> Acetyl-CoA. ATP + Acetate + CoA <=> ADP + Acetyl-CoA + Orthophosphate (R00229, EC 6.2.1.13). Catalysed by acetate---CoA ligase (ADP-forming): ER308_07520, ER308_07620, ER308_15245.
Glycolate <=> Glyoxylate. Glycolate + Oxygen <=> Glyoxylate + Hydrogen peroxide (R00475, EC 1.1.3.15). Catalysed by glycolate dehydrogenase FAD-linked subunit: ER308_02415, ER308_02825, ER308_18585; glycolate dehydrogenase FAD-binding subunit: ER308_02410, ER308_02820, ER308_18580; glycolate dehydrogenase iron-sulfur subunit: ER308_02405, ER308_02815, ER308_18575.
Glycolate <=> Glyoxylate. Glycolate + Acceptor <=> Glyoxylate + Reduced acceptor (R00476, EC 1.1.99.14). Catalysed by glycolate dehydrogenase FAD-linked subunit: ER308_02415, ER308_02825, ER308_18585; glycolate dehydrogenase FAD-binding subunit: ER308_02410, ER308_02820, ER308_18580; glycolate dehydrogenase iron-sulfur subunit: ER308_02405, ER308_02815, ER308_18575.
(S)-Malate <=> Glyoxylate. (S)-Malate + CoA <=> Acetyl-CoA + H2O + Glyoxylate (R00472, EC 2.3.3.9). Catalysed by malate synthase: aceB (ER308_18570).
Pyruvate <=> Phosphoenolpyruvate. ATP + Pyruvate <=> ADP + Phosphoenolpyruvate (R00200, EC 2.7.1.40). Catalysed by pyruvate kinase: pyk (ER308_17455).
Phosphoenolpyruvate <=> Enolpyruvoyl-2-diphospho-5'-guanosine. Phosphoenolpyruvate + GTP <=> Enolpyruvoyl-2-diphospho-5'-guanosine + Diphosphate (R12646, EC 2.7.7.105). Catalysed by 2-phospho-L-lactate/phosphoenolpyruvate guanylyltransferase: cofC.
Enolpyruvoyl-2-diphospho-5'-guanosine + 7,8-Didemethyl-8-hydroxy-5-deazariboflavin <=> Dehydro coenzyme F420-0. Enolpyruvoyl-2-diphospho-5'-guanosine + 7,8-Didemethyl-8-hydroxy-5-deazariboflavin <=> GMP + Dehydro coenzyme F420-0 (R12648, EC 2.7.8.28). Catalysed by LPPG:FO 2-phospho-L-lactate transferase: ER308_14060.
Pyruvate <=> Acetyl-CoA. Pyruvate + CoA + NAD+ <=> Acetyl-CoA + CO2 + NADH + H+ (R00209, EC 1.2.1.104). Catalysed by pyruvate dehydrogenase E1 component: aceE (ER308_00240), ER308_12665; dihydrolipoyl dehydrogenase: lpdA (ER308_00650); pyruvate dehydrogenase E2 component (dihydrolipoyllysine-residue acetyltransferase): sucB (ER308_00655).

This pathway is Microbial metabolism in diverse environments - Egibacter rhizosphaerae.
KEGG pathway erz01120
Class: Pathway map
